One subsystem of AGORA2 Clostridium clostridioforme 90A3, a genome-scale metabolic model of Clostridium clostridioforme 90A3, version 2.01: 38 reactions and 91 genes.

reaction | equation | compartment | EC | gene rule | PMID
6-phospho-beta-glucosidase | H2O + Salicin 6-phosphate => 2-(Hydroxymethyl)phenol + D-Glucose 6-phosphate | cytosol | 3.2.1.86 | WP_002587034.1 or HMPREF1088_RS00365 or HMPREF1088_RS14435 or HMPREF1088_RS13945 | -
alpha-D-Glucose 6-phosphate ketol-isomerase | D-Glucose 6-phosphate <=> beta-D-glucose 6-phosphate | cytosol | 5.3.1.9 | HMPREF1088_RS23740 or WP_002585462.1 or HMPREF1088_RS05345 | -
beta-D-Glucose 6-phosphate ketol-isomerase | beta-D-glucose 6-phosphate <=> D-Fructose 6-phosphate | cytosol | 5.3.1.9 | HMPREF1088_RS05345 or WP_002585462.1 or HMPREF1088_RS23740 | -
Phosphofructokinase | ATP + D-Fructose 6-phosphate => ADP + D-Fructose 1,6-bisphosphate + H+ | cytosol | 2.7.1.11 | 999404.4.1286_22.peg or 999404.4.3542_22.peg or 999404.4.4101_22.peg or 999404.4.4139_22.peg or 999404.4.5562_22.peg | -
Fructose-Bisphosphate Aldolase | D-Fructose 1,6-bisphosphate <=> Dihydroxyacetone phosphate + Glyceraldehyde 3-phosphate | cytosol | 4.1.2.13 | 999404.4.2321_4.peg or 999404.4.2957_5.peg or 999404.4.3582_5.peg or 999404.4.4102_5.peg or 999404.4.4103_5.peg or 999404.4.4388_5.peg or 999404.4.5191_5.peg or 999404.4.964_5.peg | -
Triose-Phosphate Isomerase | Dihydroxyacetone phosphate <=> Glyceraldehyde 3-phosphate | cytosol | 5.3.1.1 | 999404.4.3139_45.peg or 999404.4.4100_45.peg or 999404.4.4138_45.peg | -
Glyceraldehyde-3-Phosphate Dehydrogenase | Glyceraldehyde 3-phosphate + NAD+ + phosphate <=> 3-Phospho-D-glyceroyl phosphate + H+ + NADH | cytosol | 1.2.1.12, 1.2.1.59 | 999404.4.3141_11.peg | -
Acylphosphatase | 3-Phospho-D-glyceroyl phosphate + H2O => 3-Phospho-D-glycerate + H+ + phosphate | cytosol | 3.6.1.7 | HMPREF1088_RS10030 | -
Phosphoglycerate Kinase | 3-Phospho-D-glycerate + ATP <=> 3-Phospho-D-glyceroyl phosphate + ADP | cytosol | 2.7.2.3 | 999404.4.3140_30.peg | -
Diphosphoglyceromutase | 3-Phospho-D-glyceroyl phosphate <=> 2,3-bisphosphonato-D-glycerate(5-) + H+ | cytosol | 5.4.2.4 | HMPREF1088_RS20035 | -
D-Glyceraldehyde-3-phosphate:NADP+ oxidoreductase(phosphorylating) | Glyceraldehyde 3-phosphate + NADP+ + phosphate <=> 3-Phospho-D-glyceroyl phosphate + H+ + NADPH | cytosol | 1.2.1.13, 1.2.1.59 | 999404.4.985_12.peg | -
Phosphoglycerate Mutase | D-Glycerate 2-phosphate <=> 3-Phospho-D-glycerate | cytosol | 5.4.2.1, 5.4.2.11, 5.4.2.12 | - | -
Fructose-Bisphosphatase | D-Fructose 1,6-bisphosphate + H2O => D-Fructose 6-phosphate + phosphate | cytosol | 3.1.3.11 | 999404.4.2933_9.peg or 999404.4.574_9.peg | -
Pyrophosphate--fructose 6-phosphate 1-phosphotransferase, beta subunit (EC 2.7.1.90) | D-Fructose 6-phosphate + Diphosphate => D-Fructose 1,6-bisphosphate + H+ + phosphate | cytosol | 2.7.1.90 | 999404.4.2382_26.peg or 999404.4.2388_26.peg | -
Glucose-6-Phosphate Isomerase | D-Glucose 6-phosphate <=> D-Fructose 6-phosphate | cytosol | 5.3.1.9 | 999404.4.1183_27.peg | -
Phosphoglucomutase | D-Glucose 1-phosphate <=> D-Glucose 6-phosphate | cytosol | 5.4.2.2, 5.4.2.5, 5.4.2.8 | WP_002587292.1 or WP_002587323.1 | -
Salicin 6 phosphate glucohydrolase | H2O + Salicin 6-phosphate => 2-(Hydroxymethyl)phenol + beta-D-glucose 6-phosphate | cytosol | 3.2.1.86 | (HMPREF1088_RS13945 or WP_002587034.1 or HMPREF1088_RS00365 or HMPREF1088_RS14435) or (HMPREF1088_RS00365 or WP_002587034.1 or HMPREF1088_RS14435 or HMPREF1088_RS13945) | -
Arbutin 6-phosphate glucohydrolase | Arbutin 6-phosphate + H2O => D-Glucose 6-phosphate + Hydroquinone | cytosol | 3.2.1.86 | WP_002587034.1 or HMPREF1088_RS00365 or HMPREF1088_RS14435 or HMPREF1088_RS13945 | -
Arbutin 6-phosphate glucohydrolase | Arbutin 6-phosphate + H2O => beta-D-glucose 6-phosphate + Hydroquinone | cytosol | 3.2.1.86 | (HMPREF1088_RS13945 or HMPREF1088_RS14435 or WP_002587034.1 or HMPREF1088_RS00365) or (HMPREF1088_RS13945 or HMPREF1088_RS14435 or HMPREF1088_RS00365 or WP_002587034.1) | -
alcohol dehydrogenase (ethanol) | Ethanol + NAD+ <=> Acetaldehyde + H+ + NADH | cytosol | 1.1.1.1, 1.1.1.71 | (HMPREF1088_RS13885 or HMPREF1088_RS06780 or WP_002583250.1 or HMPREF1088_RS04290 or HMPREF1088_RS22575 or WP_002585977.1 or HMPREF1088_RS22570) or (HMPREF1088_RS06780 or HMPREF1088_RS04290 or WP_002583250.1 or HMPREF1088_RS13885 or HMPREF1088_RS22570 or WP_002585977.1 or HMPREF1088_RS22575) | -
Aldehyde Dehydrogenase (Acetaldehyde, NAD) | Acetaldehyde + H2O + NAD+ => Acetate + 2 H+ + NADH | cytosol | 1.2.1.3, 1.2.1.5 | WP_038260294.1 or WP_038260323.1 or WP_002585640.1 | -
Acetyl Coenzyme A Synthetase | Acetate + ATP + CoA => Acetyl-CoA + AMP + Diphosphate | cytosol | 6.2.1.1 | - | -
aldehyde dehydrogenase D glyceraldehyde NAD | D-Glyceraldehyde + H2O + NAD+ => D-glycerate + 2 H+ + NADH | cytosol | - | WP_038260323.1 or WP_038260294.1 or WP_002585640.1 | -
6-phospho-beta-glucosidase | 6-Phospho-beta-D-glucosyl-(1,4)-D-glucose + H2O => D-Glucose 6-phosphate + D-glucose | cytosol | 3.2.1.86 | (HMPREF1088_RS13945 or WP_002587034.1 or HMPREF1088_RS00365 or HMPREF1088_RS14435) or (HMPREF1088_RS14435 or HMPREF1088_RS00365 or WP_002587034.1 or HMPREF1088_RS13945) | -
aldose 1-epimerase (glucose), reversible | beta D-glucose <=> D-glucose | cytosol | 5.1.3.3 | WP_002587493.1 or HMPREF1088_RS13560 | -
Hexokinase (D-Glucose:ATP) | ATP + D-glucose => ADP + D-Glucose 6-phosphate + H+ | cytosol | 2.7.1.1, 2.7.1.2 | HMPREF1088_RS13035 or WP_002583408.1 or HMPREF1088_RS21245 or WP_002585294.1 | -
Enolase | D-Glycerate 2-phosphate <=> H2O + Phosphoenolpyruvate | cytosol | 4.2.1.11 | 999404.4.1671_3.peg or 999404.4.3963_3.peg | -
Pyruvate Kinase | ADP + H+ + Phosphoenolpyruvate => ATP + Pyruvate | cytosol | 2.7.1.40 | 999404.4.450_36.peg | -
L-Lactate Dehydrogenase | L-lactate + NAD+ <=> H+ + NADH + Pyruvate | cytosol | 1.1.1.27 | (HMPREF1088_RS00870 or WP_002586331.1) or (WP_002586331.1 or HMPREF1088_RS00870) | -
Pyruvate,phosphate dikinase. | ATP + phosphate + Pyruvate => AMP + H+ + Phosphoenolpyruvate + Diphosphate | cytosol | 2.7.9.1 | HMPREF1088_RS01330 or WP_002586237.1 | -
phosphoenolpyruvate synthase | ATP + H2O + Pyruvate => AMP + 2 H+ + Phosphoenolpyruvate + phosphate | cytosol | 2.7.9.2 | HMPREF1088_RS06855 | -
fructose-1-phosphate kinase | ATP + D-Fructose 1-phosphate => ADP + D-Fructose 1,6-bisphosphate + H+ | cytosol | 2.7.1.56 | ((WP_038259197.1 or HMPREF1088_RS00995) and unknown gene) or (HMPREF1088_RS25000 or WP_038259223.1 or WP_002587626.1) | -
fructose-1-phosphatase | D-Fructose 1-phosphate + H2O => D-Fructose + phosphate | cytosol | - | WP_002588212.1 | -
glucose-1-phosphate adenylyltransferase | ATP + D-Glucose 1-phosphate + H+ => ADP alpha-D-glucoside(2-) + Diphosphate | cytosol | 2.7.7.27 | (WP_002585478.1 or WP_002587542.1 or HMPREF1088_RS05265 or HMPREF1088_RS05270 or HMPREF1088_RS24555) and HMPREF1088_RS24550 | -
ATPD-glucose 6-phosphotransferase | ATP + beta D-glucose => ADP + beta-D-glucose 6-phosphate + H+ | cytosol | 2.7.1.1 | HMPREF1088_RS13035 or WP_002585294.1 or HMPREF1088_RS21245 or WP_002583408.1 | -
pyruvate dehydrogenase (dihydrolipoamide dehydrogenase) | dihydrolipoamide + NAD+ => H+ + lipoamide + NADH | cytosol | 1.8.1.4 | HMPREF1088_RS22445 or HMPREF1088_RS18780 or HMPREF1088_RS23130 | -
Phosphofructokinase | ATP + D-Tagatose 6-phosphate => ADP + H+ + D-Tagatose 1,6-biphosphate | cytosol | 2.7.1.11 | ((WP_038259197.1 or HMPREF1088_RS00995) and unknown gene) or (HMPREF1088_RS18960 or HMPREF1088_RS10995 or HMPREF1088_RS25840 or WP_002584486.1 or HMPREF1088_RS16360 or WP_002586076.1 or WP_002587782.1 or HMPREF1088_RS19225 or WP_002588427.1 or WP_002587504.1 or WP_002583759.1 or WP_002587469.1 or HMPREF1088_RS10965 or WP_002583753.1 or HMPREF1088_RS05880) or WP_002585837.1 or (WP_038259223.1 or HMPREF1088_RS25000 or WP_002587626.1) | -
phosphoglucose isomerase | Kanosamine 6-phosphate <=> Aminofructose 6-phosphate | cytosol | - | WP_002584190.1 | -

Genes: WP_002587034.1, HMPREF1088_RS00365, HMPREF1088_RS14435, HMPREF1088_RS13945, HMPREF1088_RS10030, HMPREF1088_RS13885, HMPREF1088_RS06780, WP_002583250.1, HMPREF1088_RS04290, HMPREF1088_RS22575, WP_002585977.1, HMPREF1088_RS22570, WP_038260294.1, WP_038260323.1, WP_002585640.1, HMPREF1088_RS20035, 999404.4.1671_3.peg, 999404.4.3963_3.peg, 999404.4.2321_4.peg, 999404.4.2957_5.peg, 999404.4.3582_5.peg, 999404.4.4102_5.peg, 999404.4.4103_5.peg, 999404.4.4388_5.peg, 999404.4.5191_5.peg, 999404.4.964_5.peg, 999404.4.2933_9.peg, 999404.4.574_9.peg, WP_038259197.1, HMPREF1088_RS00995, HMPREF1088_RS25000, WP_038259223.1, WP_002587626.1, WP_002588212.1, HMPREF1088_RS23740, WP_002585462.1, HMPREF1088_RS05345, WP_002587493.1, HMPREF1088_RS13560, 999404.4.3141_11.peg, 999404.4.985_12.peg, WP_002585478.1, WP_002587542.1, HMPREF1088_RS05265, HMPREF1088_RS05270, HMPREF1088_RS24555, HMPREF1088_RS24550, HMPREF1088_RS13035, WP_002583408.1, HMPREF1088_RS21245, WP_002585294.1, HMPREF1088_RS00870, WP_002586331.1, HMPREF1088_RS22445, HMPREF1088_RS18780, HMPREF1088_RS23130, 999404.4.1286_22.peg, 999404.4.3542_22.peg, 999404.4.4101_22.peg, 999404.4.4139_22.peg, 999404.4.5562_22.peg, 999404.4.2382_26.peg, 999404.4.2388_26.peg, HMPREF1088_RS18960, HMPREF1088_RS10995, HMPREF1088_RS25840, WP_002584486.1, HMPREF1088_RS16360, WP_002586076.1, WP_002587782.1, HMPREF1088_RS19225, WP_002588427.1, WP_002587504.1, WP_002583759.1, WP_002587469.1, HMPREF1088_RS10965, WP_002583753.1, HMPREF1088_RS05880, WP_002585837.1, 999404.4.1183_27.peg, 999404.4.3140_30.peg, WP_002584190.1, WP_002587292.1, WP_002587323.1, HMPREF1088_RS01330, WP_002586237.1, HMPREF1088_RS06855, 999404.4.450_36.peg, 999404.4.3139_45.peg, 999404.4.4100_45.peg, 999404.4.4138_45.peg

Subsystem: Glycolysis/gluconeogenesis